AGORA2 Enterococcus faecalis SF21521: Drug metabolism
Organism: Enterococcus faecalis SF21521
6 reactions and 7 genes.

- O2 + R788 (Fostamatinib) → CO2 + H+ + phosphate + R406 in the cytosol. Alkaline Phosphatase (Fostamatinib), encoded by 1158668.3.2438.peg.
- Chloramphenicol + H+ + NADPH ⇌ H2O + NADP+ + Nitrosochloramphenicol in the cytosol. Chloramphenicol Microbiota nitroreduction, encoded by 1158668.3.115.peg.
- Clonazepam + 3 H+ + 3 NADPH ⇌ 7-Aminoclonazepam + 2 H2O + 3 NADP+ in the cytosol. Clonazepam Microbiota nitroreduction, encoded by 1158668.3.115.peg.
- Gemcitabine + H2O + H+ → 2,2-Difluorodeoxyuridine + Ammonium in the cytosol. Cytidine Deaminase (Gemcitabine), encoded by 1158668.3.2899.peg.
- 5-Fluorocytosine + H2O + H+ → 5-Fluorouracil + Ammonium in the cytosol. Cytosine Deaminase (5-Fluorocytosine), encoded by 1158668.3.103.peg or 1158668.3.814.peg or 1158668.3.815.peg or 1158668.3.91.peg.
- 3 H+ + 3 NADPH + Nitrazepam, Benzalin, Neozepam ⇌ 7-Amino Nitrozepam + 2 H2O + 3 NADP+ in the cytosol. Nitrazepam Microbiota nitroreduction, encoded by 1158668.3.115.peg.

Genes: 1158668.3.2438.peg, 1158668.3.115.peg, 1158668.3.2899.peg, 1158668.3.103.peg, 1158668.3.814.peg, 1158668.3.815.peg, 1158668.3.91.peg